# Valine Biosynthesis (PW404691)

Organism: Fusobacterium nucleatum subsp. vincentii 4_1_13
Category: Metabolic
Propagated by homology from PW000812

## Summary
The pathway of valine biosynthesis starts with pyruvic acid interacting with a hydrogen ion through a acetolactate synthase / acetohydroxybutanoate synthase or a acetohydroxybutanoate synthase / acetolactate synthase resulting in the release of carbon dioxide and (S)-2-acetolactate. The latter compound then interacts with a hydrogen ion through an NADPH driven acetohydroxy acid isomeroreductase resulting in the release of a NADP and an (R) 2,3-dihydroxy-3-methylvalerate. The latter compound is then dehydrated by a dihydroxy acid dehydratase resulting in the release of water and isovaleric acid. Isovaleric acid interacts with an L-glutamic acid through a Valine Transaminase resulting in a oxoglutaric acid and an L-valine. L-valine is then transported into the periplasmic space through a L-valine efflux transporter.